PHAs Metabolism in an organism or community that the file does not name
Subsystem of SRR9220570.asm1 (Gibbons-Lab/2021_microbiome_course_data), a genome-scale metabolic model of an organism or community that the file does not name. It holds 82 reactions and 2 genes.
The model file names no subsystems; reactions are grouped by the subsystem or pathway that their identifiers have in BiGG, VMH, KEGG or MetaCyc, so a group may be only a fragment of its pathway.

reaction | equation | compartment | EC | gene rule | PMID
3R  3 Hydroxyacyl CoANADP oxidoreductase | 3-Oxodecanoyl-CoA + H+ + NADPH <-> (R)-Hydroxydecanoyl-CoA + NADP+ | cytosol | 1.1.1.36 | k141_29_317 | -
R hydroxy acyl CoA thioesterase  C100 | (R)-Hydroxydecanoyl-CoA + H2O -> 3 hydroxydecanoic acid + CoA + H+ | cytosol | - | k141_19_361 | -
3R  3 Hydroxyacyl CoANADP oxidoreductase | 3 oxo 4Z decenoyl CoA + H+ + NADPH <-> 3 Hydroxy 4Z decenoyl CoA + NADP+ | cytosol | - | k141_29_317 | -
3 hydroxyacyl Coa dehydratase   R  3 hydroxy  4Z  decenyl CoA | 3 Hydroxy 4Z decenoyl CoA <-> 2 trans 4 cis decadienoyl CoA + H2O | cytosol | - | - | -
R hydroxy phenyl acyl CoA thioesterase  C101 | 3 Hydroxy 4Z decenoyl CoA + H2O -> 3 Hydroxy 4Z decenic acid + CoA + H+ | cytosol | - | k141_19_361 | -
R 3 Hydroxyacid Acyl CoA Synthetase  C101 | 3 Hydroxy 4Z decenic acid + ATP + CoA -> 3 Hydroxy 4Z decenoyl CoA + AMP + Diphosphate | cytosol | - | - | -
R  Hydroxyacyl CoANADP oxidoreductase | 3-Oxododecanoyl-CoA + H+ + NADPH <-> (R)-3-Hydroxydodecanoyl-CoA + NADP+ | cytosol | - | k141_29_317 | -
R hydroxy acyl CoA thioesterase  C120 | (R)-3-Hydroxydodecanoyl-CoA + H2O -> 3 Hydroxydodecanoic acid + CoA + H+ | cytosol | - | k141_19_361 | -
R 3 Hydroxyacid Acyl CoA Synthetase  C120 | 3 Hydroxydodecanoic acid + ATP + CoA -> (R)-3-Hydroxydodecanoyl-CoA + AMP + Diphosphate | cytosol | - | - | -
R  Hydroxyacyl CoANADP oxidoreductase | 3 oxo 5Z dodedecenyl CoA + H+ + NADPH <-> (R)-Hydroxydodecanoyl-5-en-CoA + NADP+ | cytosol | - | k141_29_317 | -
3 hydroxyacyl Coa dehydratase   3R  3 hydroxy  5Z  dodedecenyl CoA | (R)-Hydroxydodecanoyl-5-en-CoA <-> Trans cis dodedeca 2 5 dienoyl CoA + H2O | cytosol | - | - | -
R hydroxy acyl CoA thioesterase  C121 | (R)-Hydroxydodecanoyl-5-en-CoA + H2O -> 3 Hydroxydodecanoic 5 en acid + CoA + H+ | cytosol | - | k141_19_361 | -
R 3 Hydroxyacid Acyl CoA Synthetase  C121 | 3 Hydroxydodecanoic 5 en acid + ATP + CoA -> (R)-Hydroxydodecanoyl-5-en-CoA + AMP + Diphosphate | cytosol | - | - | -
R  Hydroxyacyl CoANADP oxidoreductase | 3 oxo 6Z dodedecenyl CoA + H+ + NADPH <-> 3 hydroxy 6Z dodedecenyl CoA + NADP+ | cytosol | - | k141_29_317 | -
3 hydroxyacyl Coa dehydratase   R  3 hydroxy  6Z  dodedecenyl CoA | 3 hydroxy 6Z dodedecenyl CoA <-> Trans cis dodedec 2 6 dienoyl CoA + H2O | cytosol | - | - | -
R hydroxy acyl CoA thioesterase  C121d6 | 3 hydroxy 6Z dodedecenyl CoA + H2O -> 3 Hydroxydodecanoic 6 en acid + CoA + H+ | cytosol | - | k141_19_361 | -
R 3 Hydroxyacid Acyl CoA Synthetase  C121d6 | 3 Hydroxydodecanoic 6 en acid + ATP + CoA -> 3 hydroxy 6Z dodedecenyl CoA + AMP + Diphosphate | cytosol | - | - | -
3R  3 Hydroxyacyl CoANADP oxidoreductase | 3-Oxotetradecanoyl-CoA + H+ + NADPH <-> (R)-3-hydroxytetradecanoyl-coa + NADP+ | cytosol | 1.1.1.36 | k141_29_317 | -
R hydroxy acyl CoA thioesterase  C140 | (R)-3-hydroxytetradecanoyl-coa + H2O -> 3 Hydroxytetradecanoic acid + CoA + H+ | cytosol | - | k141_19_361 | -
R  Hydroxyacyl CoANADP oxidoreductase | 3 oxo 5Z tetradecenyl CoA + H+ + NADPH <-> 3 hydroxy 5Z tetradecenyl CoA + NADP+ | cytosol | - | k141_29_317 | -
3 hydroxyacyl Coa dehydratase   3R  3 hydroxy  5Z  tetradecenyl CoA | 3 hydroxy 5Z tetradecenyl CoA <-> H2O + Trans cis tetradeca 2 5 dienoyl CoA | cytosol | - | - | -
R hydroxy acyl CoA thioesterase  C141 | 3 hydroxy 5Z tetradecenyl CoA + H2O -> 3 hydroxy 5Z tetradecenic acid + CoA + H+ | cytosol | - | k141_19_361 | -
R 3 Hydroxyacid Acyl CoA Synthetase  C141 | 3 hydroxy 5Z tetradecenic acid + ATP + CoA -> 3 hydroxy 5Z tetradecenyl CoA + AMP + Diphosphate | cytosol | - | - | -
R  Hydroxyacyl CoANADP oxidoreductase | 3 oxo 7Z tetradecenyl CoA + H+ + NADPH <-> (R)-3-hydroxy-cis-myristol-7-eoyl-CoA + NADP+ | cytosol | - | k141_29_317 | -
3 hydroxyacyl Coa dehydratase   3R  3 hydroxy  7Z  tetradecenyl CoA | (R)-3-hydroxy-cis-myristol-7-eoyl-CoA <-> H2O + Trans cis tetradeca 2 7 dienoyl CoA | cytosol | - | - | -
R hydroxy acyl CoA thioesterase  C141 | (R)-3-hydroxy-cis-myristol-7-eoyl-CoA + H2O -> 3 hydroxy cis myristol 7 en + CoA + H+ | cytosol | - | k141_19_361 | -
R 3 Hydroxyacid Acyl CoA Synthetase  C141 | 3 hydroxy cis myristol 7 en + ATP + CoA -> (R)-3-hydroxy-cis-myristol-7-eoyl-CoA + AMP + Diphosphate | cytosol | - | - | -
R  Hydroxyacyl CoANADP oxidoreductase | 3 oxo 5Z 8Z tetradec dienyl CoA + H+ + NADPH <-> 3 hydroxy 5Z 8Z tetradecedienyl CoA + NADP+ | cytosol | - | k141_29_317 | -
3 hydroxyacyl Coa dehydratase   3R  3 hydroxy 5Z 8Z  tetradecedienyl CoA | 3 hydroxy 5Z 8Z tetradecedienyl CoA <-> H2O + Trans cis cis tetradec 2 5 8 trienoyl CoA | cytosol | - | - | -
R hydroxy acyl CoA thioesterase  C142 | 3 hydroxy 5Z 8Z tetradecedienyl CoA + H2O -> 3 hydroxy 5Z 8Z tetradecedienic acid + CoA + H+ | cytosol | - | k141_19_361 | -
R 3 Hydroxyacid Acyl CoA Synthetase  C142 | 3 hydroxy 5Z 8Z tetradecedienic acid + ATP + CoA -> 3 hydroxy 5Z 8Z tetradecedienyl CoA + AMP + Diphosphate | cytosol | - | - | -
3R  3 Hydroxyacyl CoANADP oxidoreductase | 3-Oxohexanoyl-CoA + H+ + NADPH <-> (R)-Hydroxyhexanoyl-CoA + NADP+ | cytosol | 1.1.1.36 | k141_29_317 | -
R hydroxy acyl CoA thioesterase  C60 | (R)-Hydroxyhexanoyl-CoA + H2O -> 3 hydroxyhexanoic acid + CoA + H+ | cytosol | - | k141_19_361 | -
R 3 Hydroxyacid Acyl CoA Synthetase  C60 | 3 hydroxyhexanoic acid + ATP + CoA -> (R)-Hydroxyhexanoyl-CoA + AMP + Diphosphate | cytosol | - | - | -
3R  3 Hydroxyacyl CoANADP oxidoreductase | 3 oxoheptanoyl CoA + H+ + NADPH <-> 3 Hydroxyheptanoyl CoA + NADP+ | cytosol | - | k141_29_317 | -
3 hydroxyacyl Coa dehydratase   3R  3 hydroxyheptanoyl CoA | 3 Hydroxyheptanoyl CoA <-> H2O + Hep 2 enoyl CoA | cytosol | - | - | -
R hydroxy acyl CoA thioesterase  C70 | 3 Hydroxyheptanoyl CoA + H2O -> 3 hydroxyheptanoic acid + CoA + H+ | cytosol | - | k141_19_361 | -
R 3 Hydroxyacid Acyl CoA Synthetase  C70 | 3 hydroxyheptanoic acid + ATP + CoA -> 3 Hydroxyheptanoyl CoA + AMP + Diphosphate | cytosol | - | - | -
3R  3 Hydroxyacyl CoANADP oxidoreductase | 3-Oxooctanoyl-CoA + H+ + NADPH <-> (R)-Hydroxyoctanoyl-CoA + NADP+ | cytosol | 1.1.1.36 | k141_29_317 | -
R hydroxy acyl CoA thioesterase  C80 | (R)-Hydroxyoctanoyl-CoA + H2O -> 3 hydroxyoctanoic acid + CoA + H+ | cytosol | - | k141_19_361 | -
3R  3 Hydroxyacyl CoANADP oxidoreductase | 3 Oxononanoyl CoA + H+ + NADPH <-> 3 Hydroxynonanoyl CoA + NADP+ | cytosol | - | k141_29_317 | -
3 hydroxyacyl Coa dehydratase   3R  3 hydroxynonanoyl CoA | 3 Hydroxynonanoyl CoA <-> H2O + Nona 2 enoyl CoA | cytosol | - | - | -
R hydroxy acyl CoA thioesterase  C90 | 3 Hydroxynonanoyl CoA + H2O -> 3 hydroxynonanoic acid + CoA + H+ | cytosol | - | k141_19_361 | -
R 3 Hydroxyacid Acyl CoA Synthetase  C90 | 3 hydroxynonanoic acid + ATP + CoA -> 3 Hydroxynonanoyl CoA + AMP + Diphosphate | cytosol | - | - | -
R  Hydroxyacyl CoANADP oxidoreductase | 3 Oxophenyldecanoyl CoA + H+ + NADPH <-> 3 Hydroxyphenyldecanoyl CoA + NADP+ | cytosol | - | k141_29_317 | -
3 hydroxyacyl Coa dehydratase   3R  3 hydroxyphenyldecanoyl CoA | 3 Hydroxyphenyldecanoyl CoA <-> H2O + Phenyl deca 2 enoyl CoA | cytosol | - | - | -
R hydroxy phenyl acyl CoA thioesterase  Phenyl C100 | 3 Hydroxyphenyldecanoyl CoA + H2O -> 3 Hydroxy 10 phenyldecanoic acid + CoA + H+ | cytosol | - | k141_19_361 | -
R 3 Hydroxyacid Acyl CoA Synthetase  Phenyl C100 | 3 Hydroxy 10 phenyldecanoic acid + ATP + CoA -> 3 Hydroxyphenyldecanoyl CoA + AMP + Diphosphate | cytosol | - | - | -
R  Hydroxyacyl CoANADP oxidoreductase | 3 Oxophenylbutanoyl CoA + H+ + NADPH <-> 3 Hydroxyphenylbutanoyl CoA + NADP+ | cytosol | - | k141_29_317 | -
3 hydroxyacyl Coa dehydratase   3R  3 hydroxyphenylbutanoyl CoA | 3 Hydroxyphenylbutanoyl CoA <-> H2O + 4 Phenyl but 2 enoyl CoA | cytosol | - | - | -
R hydroxy phenyl acyl CoA thioesterase  Phenyl C40 | 3 Hydroxyphenylbutanoyl CoA + H2O -> 3 Hydroxyphenylbutanoic acid + CoA + H+ | cytosol | - | k141_19_361 | -
R 3 Hydroxyacid Acyl CoA Synthetase  Phenyl C40 | 3 Hydroxyphenylbutanoic acid + ATP + CoA -> 3 Hydroxyphenylbutanoyl CoA + AMP + Diphosphate | cytosol | - | - | -
R  Hydroxyacyl CoANADP oxidoreductase | 3 Oxophenylpentanoyl CoA + H+ + NADPH <-> 3 Hydroxyphenylpentanoyl CoA + NADP+ | cytosol | - | k141_29_317 | -
3 hydroxyacyl Coa dehydratase   3R  3 hydroxyphenylpentanoyl CoA | 3 Hydroxyphenylpentanoyl CoA <-> H2O + Phenyl pent 2 enoyl CoA | cytosol | - | - | -
R hydroxy phenyl acyl CoA thioesterase  Phenyl C50 | 3 Hydroxyphenylpentanoyl CoA + H2O -> 3 Hydroxy 5 phenylpentanoic acic + CoA + H+ | cytosol | - | k141_19_361 | -
R 3 Hydroxyacid Acyl CoA Synthetase  Phenyl C50 | 3 Hydroxy 5 phenylpentanoic acic + ATP + CoA -> 3 Hydroxyphenylpentanoyl CoA + AMP + Diphosphate | cytosol | - | - | -
R  Hydroxyacyl CoANADP oxidoreductase | 3 Oxophenylhexanoyl CoA + H+ + NADPH <-> 3 Hydroxyphenylhexanoyl CoA + NADP+ | cytosol | - | k141_29_317 | -
3 hydroxyacyl Coa dehydratase   3R  3 hydroxyphenylhexanoyl CoA | 3 Hydroxyphenylhexanoyl CoA <-> H2O + Phenyl hexa 2 enoyl CoA | cytosol | - | - | -
R hydroxy phenyl acyl CoA thioesterase  Phenyl C60 | 3 Hydroxyphenylhexanoyl CoA + H2O -> 3 Hydroxy 6 phenylhexanoic acid + CoA + H+ | cytosol | - | k141_19_361 | -
R 3 Hydroxyacid Acyl CoA Synthetase  Phenyl C60 | 3 Hydroxy 6 phenylhexanoic acid + ATP + CoA -> 3 Hydroxyphenylhexanoyl CoA + AMP + Diphosphate | cytosol | - | - | -
R  Hydroxyacyl CoANADP oxidoreductase | 3 Oxophenylheptanoyl CoA + H+ + NADPH <-> 3 Hydroxyphenylheptanoyl CoA + NADP+ | cytosol | - | k141_29_317 | -
3 hydroxyacyl Coa dehydratase   3R  3 hydroxyphenylheptanoyl CoA | 3 Hydroxyphenylheptanoyl CoA <-> H2O + Phenyl hepta 2 enoyl CoA | cytosol | - | - | -
R hydroxy phenyl acyl CoA thioesterase  Phenyl C70 | 3 Hydroxyphenylheptanoyl CoA + H2O -> 3 Hydroxy 7 phenylheptanoic acid + CoA + H+ | cytosol | - | k141_19_361 | -
R 3 Hydroxyacid Acyl CoA Synthetase  Phenyl C70 | 3 Hydroxy 7 phenylheptanoic acid + ATP + CoA -> 3 Hydroxyphenylheptanoyl CoA + AMP + Diphosphate | cytosol | - | - | -
R  Hydroxyacyl CoANADP oxidoreductase | 3 Oxophenyloctanoyl CoA + H+ + NADPH <-> 3 Hydroxyphenyloctanoyl CoA + NADP+ | cytosol | - | k141_29_317 | -
3 hydroxyacyl Coa dehydratase   3R  3 hydroxyphenyloctanoyl CoA | 3 Hydroxyphenyloctanoyl CoA <-> H2O + Phenyl octa 2 enoyl CoA | cytosol | - | - | -
R hydroxy phenyl acyl CoA thioesterase  Phenyl C80 | 3 Hydroxyphenyloctanoyl CoA + H2O -> 3 Hydroxy 8 phenyloctanoic acid + CoA + H+ | cytosol | - | k141_19_361 | -
R 3 Hydroxyacid Acyl CoA Synthetase  Phenyl C80 | 3 Hydroxy 8 phenyloctanoic acid + ATP + CoA -> 3 Hydroxyphenyloctanoyl CoA + AMP + Diphosphate | cytosol | - | - | -
R  Hydroxyacyl CoANADP oxidoreductase | 3 Oxophenylnonanoyl CoA + H+ + NADPH <-> 3 Hydroxyphenylnonanoyl CoA + NADP+ | cytosol | - | k141_29_317 | -
3 hydroxyacyl Coa dehydratase   3R  3 hydroxyphenylnonanoyl CoA | 3 Hydroxyphenylnonanoyl CoA <-> H2O + Phenyl nona 2 enoyl CoA | cytosol | - | - | -
R hydroxy phenyl acyl CoA thioesterase  Phenyl C90 | 3 Hydroxyphenylnonanoyl CoA + H2O -> 3 Hydroxy 9 phenylnonanoic acid + CoA + H+ | cytosol | - | k141_19_361 | -
R 3 Hydroxyacid Acyl CoA Synthetase  Phenyl C90 | 3 Hydroxy 9 phenylnonanoic acid + ATP + CoA -> 3 Hydroxyphenylnonanoyl CoA + AMP + Diphosphate | cytosol | - | - | -
R  Hydroxyacyl CoANADP oxidoreductase | 3 Oxo 6 acetylthiohexanoyl CoA + H+ + NADPH <-> 3 Hydroxy 6 acetylthiohexanoyl CoA + NADP+ | cytosol | - | k141_29_317 | -
3 hydroxyacyl Coa dehydratase   3R  3 hydroxy 6 acetylthiohexanoyl CoA | 3 Hydroxy 6 acetylthiohexanoyl CoA <-> 6 acetylthiohex 2 enoyl CoA + H2O | cytosol | - | - | -
R hydroxy acetylthio acyl CoA thioesterase  Acetylthio C60 | 3 Hydroxy 6 acetylthiohexanoyl CoA + H2O -> 3 Hydroxy 6acetylthiohexanoic acid + CoA + H+ | cytosol | - | k141_19_361 | -
R 3 Hydroxyacid Acyl CoA Synthetase  Acetylthio C60 | 3 Hydroxy 6acetylthiohexanoic acid + ATP + CoA -> 3 Hydroxy 6 acetylthiohexanoyl CoA + AMP + Diphosphate | cytosol | - | - | -
R 3 Hydroxyacid Acyl CoA Synthetase  C160 | 3 Hydroxyhexadecanoic acid + ATP + CoA -> 3 Hydroxyhexadecanoyl CoA + AMP + Diphosphate | cytosol | - | - | -
R hydroxy acyl CoA thioesterase  C160 | 3 Hydroxyhexadecanoyl CoA + H2O -> 3 Hydroxyhexadecanoic acid + CoA + H+ | cytosol | - | k141_19_361 | -
R 3 Hydroxyacid Acyl CoA Synthetase  C50 | 3 Hydroxypentanoic acid + ATP + CoA -> 3 Hydroxpypentoyl CoA + AMP + Diphosphate | cytosol | - | - | -
R hydroxy acyl CoA thioesterase  C50 | 3 Hydroxpypentoyl CoA + H2O -> 3 Hydroxypentanoic acid + CoA + H+ | cytosol | - | k141_19_361 | -
R 3 Hydroxyacid Acyl CoA Synthetase  Acetylthio C40 | 3 Hydroxy 4 acetylthiobutanoic acid + ATP + CoA -> 3 Hydroxy 4 acetylthiobutanyl CoA + AMP + Diphosphate | cytosol | - | - | -
R hydroxy acetylthio acyl CoA thioesterase  Acetylthio C40 | 3 Hydroxy 4 acetylthiobutanyl CoA + H2O -> 3 Hydroxy 4 acetylthiobutanoic acid + CoA + H+ | cytosol | - | k141_19_361 | -

Genes: k141_19_361, k141_29_317